Pathway: Sulfur relay system - Limnohabitans sp. TEGF004
KEGG pathway limt04122
Organism: Limnohabitans sp. TEGF004 (Prokaryotes > Bacteria > Betaproteobacteria > Limnohabitans)
Derived from the reference map by orthology, which does not show that the pathway is active here.
Only part of this genome's gene assignments is listed here.
Class: Genetic Information Processing > Folding, sorting and degradation

[Interactions and regulation (reference wiring, genes placed by orthology)]
  iscS activates LTEGF4_20440 [tusA].
  moaD activates moaE.

[Genes]
  mnmA (LTEGF4_24180): tRNA-uridine 2-sulfurtransferase [K00566; EC 2.8.1.13]
  moaE (LTEGF4_08830): molybdopterin synthase catalytic subunit [K03635; EC 2.8.1.12]
  moaD (LTEGF4_08820): sulfur-carrier protein [K03636]
  moaC (LTEGF4_24900): cyclic pyranopterin monophosphate synthase [K03637; EC 4.6.1.17]
  moaA (LTEGF4_13600): GTP 3',8-cyclase [K03639; EC 4.1.99.22]
  mogA (LTEGF4_07030): molybdopterin adenylyltransferase [K03831; EC 2.7.7.75]
  LTEGF4_20440: hypothetical protein [K04085; EC 2.8.1.-]
  iscS (LTEGF4_09330): cysteine desulfurase [K04487; EC 2.8.1.7]
